AGORA2 Escherichia coli MS 182 1: Glutamate metabolism
Organism: Escherichia coli MS 182 1
13 reactions and 23 genes.

1. D-Glutamate hydro-lyase (cyclizing) (GLUHL)
   D-Glutamate ⇌ 5-Oxo-D-proline + H2O  (cytosol)
   Genes: HMPREF9548_RS07500

2. glutamate racemase (GLUR), EC 5.1.1.3
   D-Glutamate ⇌ L-glutamate  (cytosol)
   Genes: 749545.3.4002.peg
   MetaNetX MNXR31606

3. 4-aminobutyrate transaminase (ABTAr), EC 2.6.1.19
   4-Aminobutanoate + 2-Oxoglutarate ⇌ L-glutamate + Succinic semialdehyde  (cytosol)
   Genes: HMPREF9548_RS18945 or HMPREF9548_RS03040
   MetaNetX MNXR30569

4. L-Alanine Transaminase (ALATA_L), EC 2.6.1.2
   2-Oxoglutarate + L-alanine ⇌ L-glutamate + Pyruvate  (cytosol)
   Genes: 749545.3.2575.peg
   Rhea 19456; KEGG R00258; MetaNetX MNXR95698

5. ATP:L-glutamate 1-phosphotransferase (G1PT)
   ATP + L-glutamate + H+ ⇌ ADP + L-Glutamyl 1-phosphate  (cytosol)
   Genes: WP_000111269.1 or HMPREF9548_RS09470

6. Glutamine Synthetase (GLNS), EC 6.3.1.2
   ATP + L-glutamate + Ammonium → ADP + L-glutamine + H+ + phosphate  (cytosol)
   Genes: 749545.3.3778_18.peg
   Rhea 16172; KEGG R00253; MetaNetX MNXR100024

7. glutaminase (GLUN), EC 1.4.1.13, 1.4.7.1, 3.5.1.2, 3.5.1.38, 4.3.3.6, 6.3.4.2, 6.3.5.2, 6.3.5.4, 6.3.5.5
   L-glutamine + H2O → L-glutamate + Ammonium  (cytosol)
   Genes: 749545.3.2266.peg or 749545.3.5067.peg
   Rhea 15892; KEGG R00256; MetaNetX MNXR100030

8. Glutamate Decarboxylase (GLUDC), EC 4.1.1.15
   L-glutamate + H+ → 4-Aminobutanoate + CO2  (cytosol)
   Genes: (WP_001326090.1 or HMPREF9548_RS20675 or HMPREF9548_RS09110) or (WP_000978658.1 or WP_001295380.1)
   Rhea 17788; KEGG R00261; MetaNetX MNXR95942

9. glutamate dehydrogenase (NADP) (GLUDy), EC 1.4.1.4
   L-glutamate + H2O + NADP+ ⇌ 2-Oxoglutarate + H+ + NADPH + Ammonium  (cytosol)
   Genes: 749545.3.2693_8.peg
   MetaNetX MNXR82980

10. L-Glutamate:NADP+ oxidoreductase (transaminating) (GLUOX), EC 1.4.1.13
   2 L-glutamate + NADP+ ⇌ 2-Oxoglutarate + L-glutamine + H+ + NADPH  (cytosol)
   Genes: (HMPREF9548_RS07440 or HMPREF9548_RS05760) and HMPREF9548_RS05755
   MetaNetX MNXR31609

11. glutamate synthase (NADH2) (GLUSx), EC 1.4.1.13
   2-Oxoglutarate + L-glutamine + H+ + NADH → 2 L-glutamate + NAD+  (cytosol)
   Genes: 749545.3.3865_2.peg or 749545.3.3867_1.peg or 749545.3.417_2.peg
   MetaNetX MNXR31608

12. 1-pyrroline-5-carboxylate dehydrogenase (P5CD), EC 1.5.1.12
   1-Pyrroline-5-carboxylate + 2 H2O + NAD+ → L-glutamate + H+ + NADH  (cytosol)
   Genes: HMPREF9548_RS08715
   MetaNetX MNXR69619

13. 1-pyrroline-5-carboxylate dehydrogenase (PUTA3), EC 1.5.1.12
   L-Glutamate 5-semialdehyde + H2O + NAD+ → L-glutamate + 2 H+ + NADH  (cytosol)
   Genes: HMPREF9548_RS08715
   MetaNetX MNXR32297